One subsystem of JX_bin_8_pep (JianfengLiu1/Biohydrogen_GEMs_iMeta), a genome-scale metabolic model of an organism or community that the file does not name: 8 reactions and 2 genes.
The model file names no subsystems; reactions are grouped by the subsystem or pathway that their identifiers have in BiGG, VMH, KEGG or MetaCyc, so a group may be only a fragment of its pathway.

1. ATP pyridoxal 5'-phosphotransferase
   ATP + Pyridoxamine → ADP + Pyridoxamine 5'-phosphate + H+  (cytosol)
   Genes: JX_bin_8_GM000441

2. DTTP cytidine 5'-phosphotransferase
   Cytidine + DTTP ⇌ CMP + DTDP + H+  (cytosol)

3. NAD kinase dTTP
   DTTP + NAD+ ⇌ DTDP + H+ + NADP+  (cytosol)

4. CMP deaminase, EC 3.5.4.12
   CMP + H2O + H+ → Ammonium + UMP  (cytosol)
   Genes: JX_bin_8_GM001043
   MetaNetX MNXR96803

5. CTP synthase  NH3, EC 6.3.4.2
   ATP + Ammonium + UTP → ADP + CTP + 2 H+ + Phosphate  (cytosol)
   Rhea 16597, 16598; KEGG R00571; MetaNetX MNXR96944

6. Purine-nucleoside phosphorylase (Xanthosine)
   Phosphate + Xanthosine ⇌ Alpha-D-Ribose 1-phosphate + Xanthine  (cytosol)

7. Uridine kinase (ITP:Uridine)
   ITP + Uridine → IDP + UMP + H+  (cytosol)

8. Dihydoorotic acid dehydrogenase NAD
   (S)-Dihydroorotate + NAD+ → H+ + NADH + Orotate  (cytosol)

Subsystem: Nucleotide Metabolism